One subsystem of 585502.3 (emmamglass/ProbioticsAndWomensHealth), a genome-scale metabolic model of Hallella bergensis DSM 17361: 17 reactions and 9 genes.
The model file names no subsystems; reactions are grouped by the subsystem or pathway that their identifiers have in BiGG, VMH, KEGG or MetaCyc, so a group may be only a fragment of its pathway.
Identifiers like pdt:Prede_0815 are KEGG genes, often of other species, which seem to stand in for this genome's matching genes.

1. (S)-2-acetolactate pyruvate-lyase (carboxylating), EC 2.2.1.6, 4.1.3.18
   2 Pyruvate + H+ => CO2 + (2S)-2-hydroxy-2-methyl-3-oxobutanoate  (cytosol)
   Genes: pdt:Prede_0815 or pdt:Prede_0816

2. (R)-2,3-Dihydroxy-3-methylbutanoate:NADP+ oxidoreductase (isomerizing), EC 1.1.1.86
   NADPH + H+ + (2S)-2-hydroxy-2-methyl-3-oxobutanoate <=> NADP + (2R)-2,3-dihydroxy-3-methylbutanoate  (cytosol)
   Genes: pdt:Prede_0813

3. (R)-2,3-Dihydroxy-3-methylbutanoate hydro-lyase, EC 4.2.1.9
   (2R)-2,3-dihydroxy-3-methylbutanoate => H2O + 3-Methyl-2-oxobutanoate  (cytosol)
   Genes: pdt:Prede_0817

4. 2-Isopropylmalate Synthase, EC 2.3.3.13, 4.1.3.12
   H2O + Acetyl-CoA + 3-Methyl-2-oxobutanoate => 2-Isopropylmalate + CoA + H+  (cytosol)
   Genes: pdt:Prede_0777

5. Isopropylmalate Isomerase, EC 4.2.1.33
   2-Isopropylmalate <=> H2O + 2-Isopropylmaleate  (cytosol)
   Genes: pdt:Prede_0775 or pdt:Prede_0776

6. Isopropylmalate Isomerase, EC 4.2.1.33
   3-Isopropylmalate <=> 2-Isopropylmaleate + H2O  (cytosol)
   Genes: pdt:Prede_0775 or pdt:Prede_0776

7. (S)-2-Acetolactate methylmutase, EC 1.1.1.86, 5.4.99.3
   (2S)-2-hydroxy-2-methyl-3-oxobutanoate <=> 2-Oxo-3-hydroxyisovalerate  (cytosol)
   Genes: pdt:Prede_0813

8. (R)-2,3-Dihydroxy-3-methylbutanoate:NADP+ oxidoreductase, EC 1.1.1.86
   NADP + 2,3-Dihydroxy-isovalerate <=> NADPH + H+ + 2-Oxo-3-hydroxyisovalerate  (cytosol)
   Genes: pdt:Prede_0813

9. Dihydroxy-Acid Dehydratase, EC 4.2.1.9
   2,3-Dihydroxy-3-methylvalerate => H2O + 3MOP  (cytosol)
   Genes: pdt:Prede_0817

10. (R)-2,3-Dihydroxy-3-methylpentanoate:NADP+ oxidoreductase, EC 1.1.1.86
   NADP + 2,3-Dihydroxy-3-methylvalerate <=> NADPH + H+ + (R)-3-Hydroxy-3-methyl-2-oxopentanoate  (cytosol)
   Genes: pdt:Prede_0813

11. (S)-2-Aceto-2-hydroxybutanoate:NADP+ oxidoreductase (isomerizing), EC 1.1.1.86, 5.4.99.3
   2-Aceto-2-hydroxybutanoate <=> (R)-3-Hydroxy-3-methyl-2-oxopentanoate  (cytosol)
   Genes: pdt:Prede_0813

12. (2R,3S)-3-isopropylmalate:NAD+ oxidoreductase, EC 1.1.1.85
   3-Isopropylmalate + NAD <=> 2-isopropyl-3-oxosuccinate + NADH + H+  (cytosol)
   Genes: pdt:Prede_0773

13. (R)-citramalate synthase, EC 2.3.1.182
   H2O + Pyruvate + Acetyl-CoA => CoA + H+ + D-Citramalate  (cytosol)
   Genes: pdt:Prede_0774

14. (R)-2-Methylmalate Hydro-Lyase, EC 4.2.1.35
   D-Citramalate <=> H2O + Citraconate  (cytosol)
   Genes: pdt:Prede_0775 or pdt:Prede_0776

15. 2-methylmaleate hydratase
   Citraconate + H2O <=> D-erythro-3-Methylmalate  (cytosol)
   Genes: pdt:Prede_0775 or pdt:Prede_0776

16. (2R,3S)-3-methylmalate:NAD+ oxidoreductase, EC 1.1.1.85
   D-erythro-3-Methylmalate + NAD => NADH + CO2 + 2-Oxobutyrate  (cytosol)
   Genes: pdt:Prede_0773

17. Acetolactate Synthase, EC 2.2.1.6
   Pyruvate + H+ + 2-Oxobutyrate <=> CO2 + 2-Aceto-2-hydroxybutanoate  (cytosol)
   Genes: pdt:Prede_0815 or pdt:Prede_0816

Genes: pdt:Prede_0815, pdt:Prede_0816, pdt:Prede_0817, pdt:Prede_0813, pdt:Prede_0773, pdt:Prede_0777, pdt:Prede_0775, pdt:Prede_0776, pdt:Prede_0774

Subsystem: Valine, leucine and isoleucine biosynthesis